1852370.3 (emmamglass/ProbioticsAndWomensHealth), a genome-scale metabolic model of Prevotellamassilia timonensis: subsystems with one or two reactions
The model file names no subsystems; reactions are grouped by the subsystem or pathway that their identifiers have in BiGG, VMH, KEGG or MetaCyc, so a group may be only a fragment of its pathway.
The model names genes by KEGG entries, such as bth:BT_4394. These are probably homologs, not this organism's own genes.

Limonene and pinene degradation
- Perillyl alcohol + NAD ⇌ Perillaldehyde + NADH + H+ in the cytosol. Perillyl-alcohol:NAD+ oxidoreductase (EC 1.1.1.144), encoded by ag:AAC25032.

Glycosphingolipid biosynthesis - ganglio series
- GM2 + H2O ⇌ N-Acetyl-beta-D-galactosamine + GM3 in the cytosol. N-Acetyl-D-galactosaminyl-(N-acetylneuraminyl)-D-galactosyl-D- glucosylceramide N-acetylhexosaminohydrolase (EC 3.2.1.52), encoded by bth:BT_4394 or gdj:Gdia_1396 or sor:SOR_1642 or pfus:ADJ77_04110 or alq:C7Y71_005780 or fbe:FF125_09250 or alq:C7Y71_001585 or alq:C7Y71_005425 or fgg:FSB75_00750 or bvu:BVU_4138 or pje:CRM71_02445.

Tyrosine metabolism
- 3-Fumarylpyruvate + H2O → Fumarate + Pyruvate + H+ in the cytosol. 3-Fumarylpyruvate Fumarylhydrolase (EC 3.7.1.-, 3.7.1.20, 3.7.1.5), encoded by pet:PEIBARAKI_6861.
- 2 p-hydroxyphenylpyruvate + O2 → 2 4-Hydroxyphenylacetate + 2 CO2 in the cytosol. 4-Hydroxyphenylpyruvate:oxygen oxidoreductase (decarboxylating) (EC 1.2.3.13), no gene assigned.

Butirosin and neomycin biosynthesis
- FMN + NADPH + H+ ⇌ FMNH2 + NADP in the cytosol. FMN reductase (EC 1.5.1.-, 1.5.1.29, 1.5.1.38), encoded by blr:BRLA_c020580 or alq:C7Y71_010890 or mpi:Mpet_2012 or bthv:CQJ30_04245.
- NAD + FMNH2 ⇌ NADH + FMN + H+ in the cytosol. FMNH2:NAD+ oxidoreductase (EC 1.5.1.-, 1.5.1.29, 1.5.1.39), encoded by alq:C7Y71_010890 or mpi:Mpet_2012.

Phosphonate and phosphinate metabolism
- Demethylphosphinothricin + Acetyl-CoA ⇌ N-Adpt + CoA + H+ in the cytosol. acetyl-CoA:demethylphosphinothricin N-acetyltransferase (EC 2.3.1.-, 2.3.1.183), encoded by sxi:SXIM_43020.
- Fosfonet + H2O → Acetate + Phosphate + H+ in the cytosol. Phosphonoacetate phosphonohydrolase (EC 3.11.1.2), encoded by smaz:LH19_15825.

D-Alanine metabolism
- L-Alanine ⇌ D-Alanine in the cytosol. ALAR (EC 5.1.1.1), encoded by aps:CFPG_122.
- ATP + 2 D-Alanine → ADP + Phosphate + H+ + Ala-Ala in the cytosol. ALAALAr (EC 6.3.2.4), encoded by alq:C7Y71_010430.

Taurine and hypotaurine metabolism
- ATP + Acetate ⇌ Acetylphosphate + ADP in the cytosol. Acetate Kinase (Ec:2.7.2.1) (EC 2.7.2.15), encoded by alq:C7Y71_011400.
- Phosphate + Acetyl-CoA ⇌ CoA + Acetylphosphate in the cytosol. Acetyl-Coa:Phosphate Acetyltransferase (EC 2.3.1.8), encoded by bvu:BVU_0523.

enterobacterial common antigen biosynthesis
- UDP-N-acetylglucosamine + Undecaprenylphosphate ⇌ Undecaprenyl diphospho N-acetyl-glucosamine + UMP in the cytosol. Udp-N-Acetyl-D-Glucosamine:Undecaprenyl-Phosphate N-Acetyl-D-Glucosamine Phosphotransferase (EC 2.7.8.33), encoded by gur:Gura_3046 or pit:PIN17_A1788 or ffa:FFWV33_16615 or dti:Desti_2538.

lactose degradation II
- 3-Ketolactose + H2O ⇌ 3-Keto-beta-D-galactose + beta-D-Glucose in the cytosol. 3-Ketolactose Hydrolase (EC 3.2.1.23), encoded by orh:Ornrh_0591 or alq:C7Y71_008085 or alus:STSP2_02551 or alq:C7Y71_005080 or alus:STSP2_02529 or pgn:PGN_1045 or alq:C7Y71_001420.

Aminoacyl-tRNA biosynthesis
- Glu-tRNA(Gln) + H2O + ATP + L-Glutamine ⇌ Gln-tRNA(Gln) + ADP + Phosphate + L-Glutamate + H+ in the cytosol. Glu-Trna(Gln):L-Glutamine Amido-Ligase(Adp-Forming) (EC 6.3.5.7), encoded by ert:EUR_22340.
- Asn-tRNA(Asn) + ADP + Phosphate + L-Glutamate + 2 H+ ⇌ Asp-tRNA(Asn) + H2O + ATP + L-Glutamine in the cytosol. Asp-tRNA(Asn):L-glutamine amido-ligase (ADP-forming) (EC 6.3.5.6), encoded by ert:EUR_22340.

Benzoate degradation
- 4-Carboxymuconolactone + H+ → 3-oxoadipate-enol-lactone + CO2 in the cytosol. 4-Carboxymuconolactone carboxy-lyase (EC 4.1.1.44), encoded by bvu:BVU_2208.

superpathway of seleno-compound metabolism
- O-Acetyl-L-serine + Selenide ⇌ Selenocysteine + Acetate in the cytosol. O3-Acetyl-L-serine acetate-lyase (adding hydrogen sulfide) (EC 2.5.1.47), encoded by pary:A4V02_01660 or pfla:Pflav_073950.

molybdenum cofactor biosynthesis
- Molybdate + 5'-O-{[({[(5aR,8R,9aR)-2-amino-4-oxo-6-sulfanyl-7-sulfido-3,5,5a,8,9a,10-hexahydro-4H-pyrano[3,2-g]pteridin-8-yl]methoxy}phosphinato)oxy]phosphinato}adenosine + H+ ⇌ Mo-molybdopterin + H2O + AMP in the cytosol. Adenylyl-Molybdopterin:Molybdate Molybdate Transferase (Amp-Forming) (EC 2.10.1.1), encoded by iva:Isova_2221 or aai:AARI_04680.

Biosynthesis of unsaturated fatty acids
- 3-Oxostearoyl-CoA + NADPH + H+ ⇌ 3-Hydroxystearoyl-CoA + NADP in the cytosol. rxn07573 (EC 1.1.1.-), encoded by alq:C7Y71_010220 or dwd:DSCW_59060.

Ascorbate and aldarate metabolism
- L-Gulonolactone + H2O ⇌ Gulonate + H+ in the cytosol. L-Gulono-1,4-lactone lactonohydrolase (EC 3.1.1.17, 3.1.1.25), encoded by psl:Psta_4204.

Caprolactam degradation
- 2-Oxepanone + H2O → 6-Hydroxyhexanoate + H+ in the cytosol. epsilon-Caprolactone lactonohydrolase (EC 3.1.1.-, 3.1.1.17), encoded by psl:Psta_4204.

superpathway of (Kdo)2-lipid A biosynthesis
- D-Ribulose5-phosphate ⇌ D-Arabinose5-phosphate in the cytosol. D-Arabinose-5-Phosphate Aldose-Ketose-Isomerase (EC 5.3.1.13), encoded by alq:C7Y71_001070.

pyruvate fermentation to acetate and lactate I
- NAD + CoA + Pyruvate ⇌ NADH + CO2 + Acetyl-CoA in the cytosol. Pyruvate Dehydrogenase (EC 1.2.1.-, 1.2.1.M10, 1.2.4.1), encoded by sff:FOB90_01530.

superpathway of cytosolic glycolysis (plants), pyruvate dehydrogenase and TCA cycle
- NAD + CoA + 2-Oxoglutarate ⇌ NADH + CO2 + Succinyl-CoA in the cytosol. 2-Oxoglutarate dehydrogenase complex (EC 1.2.1.M9, 1.2.4.2, 1.8.1.4), encoded by sff:FOB90_01530.

dTDP-3-acetamido-alpha-D-fucose biosynthesis
- dTDP-4-oxo-6-deoxy-D-glucose ⇌ TDP-3-keto-6-deoxy--alphaD-galactose in the cytosol. Dtdp-4-Dehydro-6-Deoxy-Alpha-D-Glucopyranose:Dtdp-3-Dehydro-6-Deoxy-Alpha-D-Galactopyranose Isomerase (EC 5.3.2.3), encoded by ag:AAS55720.
- dTDP-3-amino-3,6-dideoxy-alpha-D-galactopyranose + 2-Oxoglutarate ⇌ TDP-3-keto-6-deoxy--alphaD-galactose + L-Glutamate in the cytosol. Dtdp-3-Amino-3,6-Dideoxy-Alpha-D-Galactopyranose:2-Oxoglutarate Aminotransferase (EC 2.6.1.90), encoded by ag:AAS55722.

Butanoate metabolism
- Phosphate + Butyryl-CoA ⇌ Butanoylphosphate + CoA in the cytosol. Butanoyl-Coa:Phosphate Butanoyltransferase (EC 2.3.1.19), encoded by bun:Bun01g_04710.
- Butyrate + ATP ⇌ ADP + Butanoylphosphate in the cytosol. Atp:Butanoate 1-Phosphotransferase (EC 2.7.2.7), encoded by bfs:BF9343_4029.

Phenylpropanoid biosynthesis
- 5-Hydroxyferuloyl-CoA + S-Adenosyl-L-methionine ⇌ Sinapoyl-CoA + S-Adenosyl-homocysteine + H+ in the cytosol. S-Adenosyl-L-Methionine:Caffeoyl-Coa 3-O-Methyltransferase (EC 2.1.1.104), encoded by bsa:Bacsa_2453.

Biosynthesis of ansamycins
- Aminofructose 6-phosphate + ribose-5-phosphate ⇌ Iminoerythrose 4-phosphate + Sedoheptulose7-phosphate in the cytosol. 1-deoxy-1-imino-D-erythrose 4-phosphate synthase (EC 2.2.1.1), encoded by alq:C7Y71_000810.

Carbon fixation in photosynthetic organisms
- D-fructose-6-phosphate + Glyceraldehyde3-phosphate ⇌ D-Erythrose4-phosphate + D-Xylulose5-phosphate in the cytosol. Transketolase, Putative (EC 2.2.1.1), encoded by alq:C7Y71_000810.
- Glycerone-phosphate + D-Erythrose4-phosphate ⇌ Sedoheptulose 1,7-bisphosphate in the cytosol. Sedoheptulose 1,7-Bisphosphate D-Glyceraldehyde-3-Phosphate-Lyase (EC 4.1.2.-, 4.1.2.13), encoded by peo:AS203_01630.

Biosynthesis of type II polyketide products
- Plicamycin → 4'-keto-mithramycin + 2 H+ in the cytosol. R09354, encoded by ag:CAK50787.

Styrene degradation
- Acrylamide + H2O → Acrylate + NH3 in the cytosol. Acrylamidase (EC 3.5.1.4), encoded by lagg:B0E33_10030.

Tryptophan metabolism
- Indole-3-acetamide + H2O → Indoleacetate + NH3 in the cytosol. Indole Acetamide Hydrolase (EC 3.5.1.4), encoded by lagg:B0E33_10030.

Aminobenzoate degradation
- Benzamide + H2O → Benzoate + NH3 in the cytosol. Acylamide aminohydrolase (EC 3.5.1.4), encoded by lagg:B0E33_10030.

Fluorobenzoate degradation
- 5-Fluoromuconolactone + H2O ⇌ F- + 2 H+ + Maleylacetate in the cytosol. 5-fluoromuconolactone lactonohydrolase (EC 3.1.1.45), encoded by thc:TCCBUS3UF1_17280 or sva:SVA_1502.
- 4-Fluoromuconolactone + H2O ⇌ 2 H+ + F- + Maleylacetate in the cytosol. 4-fluoromuconolactone lactonohydrolase (EC 3.1.1.45), encoded by thc:TCCBUS3UF1_17280 or sva:SVA_1502.

cyanate degradation
- H+ + H2CO3 ⇌ H2O + CO2 in the cytosol. Carbonic acid hydro-lyase (EC 4.2.1.1), encoded by alg:AQULUS_11450.

Kdo transfer to lipid IVA III (Chlamydia)
- CMP-KDO + kdo2-lipid iva ⇌ Kdo3-lipid IVA + CMP + H+ in the cytosol. Cmp-3-Deoxy-D-Manno-Oct-2-Ulosonate:(Kdo)2-Lipid Iva 3-Deoxy-D-Manno-Oct-2-Ulosonate Transferase [(2->8) Glycosidic Bond-Forming] (EC 2.4.99.14), encoded by bvu:BVU_1476.

Lipoic acid metabolism
- Apoprotein + Octanoyl-ACP ⇌ Protein N6-(octanoyl)lysine + H+ + ACP in the cytosol. octanoyl-[acp]:protein N6-octanoyltransferase (EC 2.3.1.181), encoded by pcre:NCTC12858_00622.

Polycyclic aromatic hydrocarbon degradation
- Phthalate-4,5-cis-dihydrodiol + NAD → 4,5-Dihydroxyphthalate + NADH + H+ in the cytosol. Cis-4,5-Dihydroxycyclohexa-1(6),2-Diene-1,2-Dicarboxylate:Nad+ Oxidoreductase (EC 1.3.1.64), encoded by sphr:BSY17_4183.

nitrate reduction I (denitrification)
- Nitrite [extracellular] + Nitrate [extracellular] ⇌ Nitrate [cytosol] + Nitrite [cytosol]. Trans-Rxn0-239.Cp, no gene assigned.

superpathway of phospholipid biosynthesis I (bacteria)
- strcoa + Glycerol-3-phosphate ⇌ 1-octadecanoyl-sn-glycerol 3-phosphate + CoA in the cytosol. Rxnqt-4383.M (EC 2.3.1.15), no gene assigned.

capsaicin biosynthesis
- Isobutyryl-CoA + 3 H2O + H+ + 2 Malonyl-acyl-carrierprotein- ⇌ (E)-8-methyl-6-nonenoate + 4 O2 + CoA + 2 ACP in the cytosol. RXN-8926, no gene assigned.
- 9 NADPH + 8 H+ + Isobutyryl-CoA + 2 Malonyl-acyl-carrierprotein- ⇌ 5 H2O + 9 NADP + CoA + 2 ACP + (E)-8-methyl-6-nonenoate in the cytosol. rxn41088_c, no gene assigned.

L-lysine biosynthesis I
- Pyruvate + L-Aspartate4-semialdehyde → Dihydrodipicolinate + 2 H2O + H+ in the cytosol. L-Aspartate-4-Semialdehyde Hydro-Lyase (Adding Pyruvate And Cyclizing) (EC 4.2.1.52), no gene assigned.

archaetidylserine and archaetidylethanolamine biosynthesis
- 16 Oxidized-ferredoxins + (2S)-2,3-bis{[(3R,7R,11R)-3,7,11,15-tetramethylhexadecyl]oxy}propyl phosphate ⇌ 2,3-Bis-O-(geranylgeranyl)glycerol 1-phosphate + 16 Reduced-ferredoxins + 16 H+ in the cytosol. rxn45744_c, no gene assigned.
- 8 NAD(P)+ + (2S)-2,3-bis{[(3R,7R,11R)-3,7,11,15-tetramethylhexadecyl]oxy}propyl phosphate ⇌ 8 H+ + 2,3-Bis-O-(geranylgeranyl)glycerol 1-phosphate + 8 NADH-P-OR-NOP in the cytosol. rxn46348_c (EC 1.3.1.101), no gene assigned.

oleoresin monoterpene volatiles biosynthesis
- Geranyldiphosphate → PPi + H+ + (-)-beta-Phellandrene in the cytosol. (-)-Beta-Phellandrene Synthase (EC 4.2.3.52), no gene assigned.

4-aminophenol degradation
- H2O + H+ + p-Aminophenol ⇌ Quinol + NH3 in the cytosol. benzene-1,4-diol synthase (EC 3.5.4.-), no gene assigned.

iron reduction and absorption
- 2 Fe2+ [extracellular] ⇌ 2 Fe2+ [cytosol]. RXN-9458.ce, no gene assigned.

poly(ribitol phosphate) wall teichoic acid biosynthesis I (B. subtilis)
- Undecaprenyl diphospho N-acetyl-glucosamine + UDP-N-acetyl-D-mannosamine ⇌ N-Acetyl-beta-D-mannosaminyl-1,4-N-acetyl-D- glucosaminyldiphosphoundecaprenol + UDP in the cytosol. Udp-N-Acetyl-D-Mannosamine:N-Acetyl-Beta-D-Glucosaminyldiphosphoundecaprenol Beta-1,4-N-Acetylmannosaminyltransferase (EC 2.4.1.187), no gene assigned.

Bisphenol degradation
- H2O + 4-Hydroxyphenylacetate ⇌ Acetate + Quinol in the cytosol. 4-Hydroxyphenylacetate Hydrolase (EC 3.1.1.-, 3.1.1.2), no gene assigned.

rubber biosynthesis
- Isopentenyldiphosphate + Farnesyldiphosphate → trans,trans,cis-Geranylgeranyl diphosphate + PPi + H+ in the cytosol. Farnesyl Diphosphate:Isopentenyl Diphosphate Farnesyl Cistransferase (EC 2.5.1.-), no gene assigned.

L-methionine biosynthesis IV (archaea)
- 3 H+ + H2S + L-Aspartate4-semialdehyde + 2 Reduced-ferredoxins ⇌ H2O + Homocysteine + 2 Oxidized-ferredoxins in the cytosol. rxn41427_c (EC 2.8.1.m), no gene assigned.

nitrogen fixation I (ferredoxin)
- 16 H2O + 16 ATP + N2 + 8 Reduced-ferredoxins ⇌ 16 ADP + 16 Phosphate + 2 NH3 + 6 H+ + H2 + 8 Oxidized-ferredoxins in the cytosol. NITROGENASE-RXN (EC 1.18.6.1), no gene assigned.